Selenocompound metabolism in an organism or community that the file does not name
Subsystem of 1496.5986.PATRIC.KEGGprot.bhi (csbl/cdifficile_diet_interactions), a genome-scale metabolic model of an organism or community that the file does not name. It holds 8 reactions and 26 genes.
The model file names no subsystems; reactions are grouped by the subsystem or pathway that their identifiers have in BiGG, VMH, KEGG or MetaCyc, so a group may be only a fragment of its pathway.
Gene identifiers with a prefix, such as age:AA314_06455, appear to be sequence matches in KEGG and can belong to other species.

1. ATP:selenate adenylyltransferase (rxn23129_c), EC 2.7.7.4
   Selenate + ATP <-> PPi + Adenylylselenate  (cytosol)
   Genes: age:AA314_06455 or azz:DEW08_13305 or cace:CACET_c13400 or siw:GH266_22410 or dvn:HQ394_03370 or ebi:EbC_35320

2. Selenocystathionine L-homocysteine-lyase (deaminating) (rxn03379_c), EC 4.4.1.8
   Selenocystathionine + H2O <-> Selenohomocysteine + NH3 + Pyruvate  (cytosol)
   Genes: cdf:CD630_27330 or cdf:CD630_26960 or cdc:CD196_2330 or cdc:CD196_1806 or cdc:CD196_2817 or fpe:Ferpe_0257 or cdf:CD630_34410

3. 5-methyltetrahydropteroyltri-L-glutamate:L-selenohomocysteine Se-methyltransferase (rxn16206_c), EC 2.1.1.13, 2.1.1.14
   5-Methyltetrahydropteroyltri-L-glutamate + Selenohomocysteine <-> Tetrahydropteroyltri-L-glutamate + Selenomethionine  (cytosol)
   Genes: cdf:CD630_35960 or eel:EUBELI_01383

4. Selenomethionine methanethiol-lyase (deaminating) (rxn03263_c), EC 4.4.1.1, 4.4.1.11
   Selenomethionine + H2O <-> Methaneselenol + NH3 + 2-Oxobutyrate  (cytosol)
   Genes: cdf:CD630_35770 or cbi:CLJ_B0032

5. methaneselenol:NADP+ oxidoreductase (rxn16213_c), EC 1.8.1.9
   Methylselenic acid + 2 NADPH + 3 H+ <-> 2 H2O + 2 NADP + Methaneselenol  (cytosol)
   Genes: mkr:MKOR_10210 or cdf:CD630_23560 or cdf:CD630_21170 or chy:CHY_0560 or mcht:MCHIJ_41150 or pdc:CDIF630_01876

6. Hydrogen selenide:NADP+ oxidoreductase (rxn32752_c), EC 1.8.1.-, 1.8.1.9
   Selenite + 3 NADPH + 4 H+ <-> Selenide + 3 H2O + 3 NADP  (cytosol)
   Genes: mkr:MKOR_10210 or cdf:CD630_23560 or cdf:CD630_21170 or chy:CHY_0560 or mcht:MCHIJ_41150 or pdc:CDIF630_01876

7. Selenide,Water Dikinase (rxn27531_c), EC 2.7.9.3
   H2O + ATP + Selenide <-> Phosphate + AMP + H+ + Selenophosphate  (cytosol)
   Genes: cdf:CD630_24960

8. Selenocysteine synthase (rxn35492_c), EC 2.9.1.1
   Selenophosphate + L-Seryl-tRNA(Sec) <-> L-Selenocysteinyl-tRNA(Sec) + Phosphate + 2 H+  (cytosol)
   Genes: yfr:AW19_2793 or pdc:CDIF630_02742

Genes: age:AA314_06455, azz:DEW08_13305, cace:CACET_c13400, siw:GH266_22410, dvn:HQ394_03370, ebi:EbC_35320, cdf:CD630_27330, cdf:CD630_26960, cdc:CD196_2330, cdc:CD196_1806, cdc:CD196_2817, fpe:Ferpe_0257, cdf:CD630_34410, yfr:AW19_2793, pdc:CDIF630_02742, cdf:CD630_35770, cbi:CLJ_B0032, mkr:MKOR_10210, cdf:CD630_23560, cdf:CD630_21170, chy:CHY_0560, mcht:MCHIJ_41150, pdc:CDIF630_01876, cdf:CD630_24960, cdf:CD630_35960, eel:EUBELI_01383